AGORA2 Salmonella enterica subsp enterica serovar Agona str 72 A 52: Pyruvate metabolism
Organism: Salmonella enterica subsp enterica serovar Agona str 72 A 52
33 reactions and 64 genes.

1. S-(2-Hydroxyacyl)glutathione hydrolase (2HAGH)
   H2O + S-(2-Hydroxyacyl)glutathione ⇌ 2-Hydroxy carboxylate + Reduced glutathione  (cytosol)
   Genes: WP_000286123.1

2. Lactoylglutathione Lyase (LGTHL), EC 4.4.1.5
   Reduced glutathione + methylglyoxal → (R)-S-lactoylglutathionate(1-)  (cytosol)
   Genes: SA72_RS09910 or WP_001237787.1

3. Hydroxyacylglutathione Hydrolase (GLYOX), EC 3.1.2.6
   H2O + (R)-S-lactoylglutathionate(1-) → Reduced glutathione + H+ + D-lactate  (cytosol)
   Genes: (WP_001052773.1 or SA72_RS21060) or WP_000286123.1

4. D-Lactate dehydrogenase irreversible (D_LACD), EC 1.1.2.4, 1.1.2.5
   2 Ferricytochrome c + D-lactate → 2 Ferrocytochrome C + 2 H+ + Pyruvate  (cytosol)
   Genes: WP_000095234.1 or SA72_RS14300 or SA72_RS25515

5. 2-aceto-2-hydroxybutanoate synthase (ACHBS), EC 2.2.1.6
   2-Oxobutanoate + H+ + Pyruvate → (S)-2-Aceto-2-hydroxybutanoate + CO2  (cytosol)
   Genes: WP_000168438.1

6. acetylenedicarboxylate carboxy-lyase (pyruvate-forming) (ACTLDCCL)
   Acetylenedicarboxylate + H2O + H+ ⇌ CO2 + Pyruvate  (cytosol)
   Genes: WP_001173237.1

7. D-Lactate Dehydrogenase (LDH_D), EC 1.1.1.28
   D-lactate + NAD+ ⇌ H+ + NADH + Pyruvate  (cytosol)
   Genes: (SA72_RS25515 or SA72_RS14300 or WP_000095234.1) or (SA72_RS14300 or WP_000095234.1 or SA72_RS25515)

8. pyruvate formate lyase (PFL), EC 2.3.1.54
   CoA + Pyruvate → Acetyl-CoA + Formate  (cytosol)
   Genes: (SA72_RS22840 or SA72_RS17345 or SA72_RS10535) or (SA72_RS22835 or SA72_RS17355)

9. acetaldehyde dehydrogenase (acetylating) (ACALD), EC 1.2.1.10
   Acetaldehyde + CoA + NAD+ ⇌ Acetyl-CoA + H+ + NADH  (cytosol)
   Genes: SA72_RS13810 or SA72_RS15395

10. Acetyl-CoA:carbon-dioxide ligase (ADP-forming) (ACCOACL), EC 6.4.1.2
   Acetyl-CoA + Carboxybiotin-carboxyl-carrier protein → Holocarboxylase (biotin covalent bound to Lys residue of apoC) + Malonyl-CoA  (cytosol)
   Genes: SA72_RS27300 and SA72_RS17820

11. Pyruvate-flavodoxin oxidoreductase (EC 1.2.7.-) (POR4), EC 1.2.7.1
   Acetyl-CoA + CO2 + Reduced ferredoxin ⇌ CoA + Oxidized ferredoxin + H+ + Pyruvate  (cytosol)
   Genes: SA72_RS14285

12. pyruvate oxidase (POX), EC 1.2.2.2
   H2O + Pyruvate + Ubiquinone-8 → Acetate + CO2 + Ubiquinol-8  (cytosol)
   Genes: SA72_RS22610

13. acetate kinase (ACKr), EC 2.7.2.1
   Acetate + ATP ⇌ Acetyl phosphate + ADP  (cytosol)
   Genes: (WP_000095689.1 or SA72_RS17675 or SA72_RS10540) or (SA72_RS10540 or WP_001001854.1 or WP_000120647.1)

14. acylphosphatase (2) (ACYP_2), EC 3.6.1.7
   Acetyl phosphate + H2O → Acetate + H+ + phosphate  (cytosol)
   Genes: SA72_RS17055

15. Pyrophosphate:acetate phosphotransferase (PPIACPT)
   Acetate + Diphosphate → Acetyl phosphate + phosphate  (cytosol)
   Genes: SA72_RS19255 or WP_000855343.1 or WP_000428749.1 or SA72_RS16755

16. phosphotransacetylase (PTAr), EC 2.3.1.8
   Acetyl-CoA + phosphate ⇌ Acetyl phosphate + CoA  (cytosol)
   Genes: WP_000086692.1 or SA72_RS17680

17. pyruvate decarboxylase (PYRDC), EC 4.1.1.1
   H+ + Pyruvate → Acetaldehyde + CO2  (cytosol)
   Genes: SA72_RS18005 or SA72_RS18005

18. pyruvate oxidase (PYROX), EC 1.2.3.3
   H+ + O2 + phosphate + Pyruvate → Acetyl phosphate + CO2 + Hydrogen peroxide  (cytosol)
   Genes: WP_000815324.1

19. D-lactate dehydrogenase (LDH_D2), EC 1.1.2.4
   D-lactate + Ubiquinone-8 → Pyruvate + Ubiquinol-8  (cytosol)
   Genes: SA72_RS14300 or WP_000095234.1 or SA72_RS25515

20. aldehyde dehydrogenase (aminoacetaldehyde, nad[c]) (AACGLYDH), EC 1.2.1.3
   Aminoacetaldehyde + H2O + NAD+ ⇌ Glycine + 2 H+ + NADH  (cytosol)
   Genes: WP_000153505.1 or WP_001075642.1 or WP_000985847.1 or WP_001097674.1 or SA72_RS08820 or WP_000183988.1

21. (R)-Acetoin racemase (ACTNR)
   (R)-Acetoin ⇌ (S)-Acetoin  (cytosol)
   Genes: WP_000816286.1 or SA72_RS21265 or SA72_RS20685

22. 2-Oxogluterate synthase (AKGS), EC 1.2.4.2, 1.8.1.4, 2.3.1.61
   CO2 + NADH + Succinyl-CoA → 2-Oxoglutarate + CoA + NAD+  (cytosol)
   Genes: SA72_RS25990 or SA72_RS25985 or WP_000972961.1

23. alcohol dehydrogenase (glycerol) (ALCD19), EC 1.1.1.1
   D-Glyceraldehyde + H+ + NADH ⇌ Glycerol + NAD+  (cytosol)
   Genes: SA72_RS16850 or WP_000864936.1 or SA72_RS13810 or WP_000152567.1 or SA72_RS14730

24. 2-Hydroxyethylenedicarboxylate hydro-lyase (HEDCHL)
   enol-Oxaloacetate ⇌ Acetylenedicarboxylate + H2O  (cytosol)
   Genes: WP_001173237.1

25. Lactaldehyde Dehydrogenase (LCADi), EC 1.2.1.22
   H2O + (S)-lactaldehyde + NAD+ → 2 H+ + L-lactate + NADH  (cytosol)
   Genes: SA72_RS24410 or SA72_RS20505

26. S lactate acetaldehyde lyase formate forming (LACL)
   L-lactate → Acetaldehyde + Formate  (cytosol)
   Genes: SA72_RS23835

27. L-Lactate dehydrogenase, irreversible (L_LACD)
   2 Ferricytochrome c + L-lactate → 2 Ferrocytochrome C + 2 H+ + Pyruvate  (cytosol)
   Genes: SA72_RS21950

28. L-Lactate dehydrogenase (ubiquinone) (L_LACD2), EC 1.1.2.3
   L-lactate + Ubiquinone-8 → Pyruvate + Ubiquinol-8  (cytosol)
   Genes: SA72_RS21950

29. L-Lactate dehydrogenase (menaquinone) (L_LACD3), EC 1.1.2.3
   L-lactate + Menaquinone 8 → Menaquinol 8 + Pyruvate  (cytosol)
   Genes: SA72_RS21950

30. Lactaldehyde reductase (glycolaldehyde) (LCAR2)
   glycolaldehyde + H+ + NADH ⇌ 1,2-Ethanediol + NAD+  (cytosol)
   Genes: WP_000013562.1 or SA72_RS08075 or WP_000009261.1

31. Malic Enzyme (NADP) (ME2), EC 1.1.1.40
   L-malate + NADP+ → CO2 + NADPH + Pyruvate  (cytosol)
   Genes: SA72_RS15435 or WP_000344299.1

32. Methylglyoxal Synthase (MGSA), EC 4.2.3.3
   Dihydroxyacetone phosphate → methylglyoxal + phosphate  (cytosol)
   Genes: SA72_RS17090 or WP_000424187.1

33. phosphoenolpyruvate carboxylase (PPC), EC 4.1.1.31
   CO2 + H2O + Phosphoenolpyruvate → H+ + Oxaloacetate + phosphate  (cytosol)
   Genes: WP_001005548.1 or SA72_RS20850